Model Exported from COBRA Toolbox (emilpaulitz/PCM): Lysine biosynthesis
Organism: an organism or community that the file does not name
8 reactions and 8 genes.

1. ATP:L-aspartate 4-phosphotransferase (R00480), EC 2.7.2.4
   Adenosine 5-triphosphate + Aspartate => Adenosine 5-diphosphate + Aspartyl-4-phosphate  (chloroplast)
   Genes: ATSah_0_1G37900 or ATSah_0_3G11090 or ATSah_0_4G27750 or ATSah_0_5G21110
   Rhea 23776, 23777; KEGG R00480; MetaNetX MNXR96085

2. L-Aspartate-4-semialdehyde:NADP+ oxidoreductase (phosphorylating) (R02291), EC 1.2.1.11
   Nicotinamide adenine dinucleotide phosphate + Orthophosphate + Aspartate 4-semialdehyde <=> Nicotinamide adenine dinucleotide phosphate - reduced + H+, proton + Aspartyl-4-phosphate  (chloroplast)
   Rhea 24284, 24285; KEGG R02291; MetaNetX MNXR96039

3. L-Homoserine:NAD+ oxidoreductase (R01773), EC 1.1.1.3
   Nicotinamide adenine dinucleotide + Homoserine <=> Nicotinamide adenine dinucleotide - reduced + H+, proton + Aspartate 4-semialdehyde  (chloroplast)
   Genes: ATSah_0_1G37900 or ATSah_0_4G27750
   Rhea 15757, 15758; KEGG R01773; MetaNetX MNXR100735

4. L-homoserine:NADP+ oxidoreductase (R01775), EC 1.1.1.3
   Nicotinamide adenine dinucleotide phosphate + Homoserine <=> Nicotinamide adenine dinucleotide phosphate - reduced + H+, proton + Aspartate 4-semialdehyde  (chloroplast)
   Genes: ATSah_0_1G37900 or ATSah_0_4G27750
   Rhea 15761, 15762; KEGG R01775; MetaNetX MNXR100734

5. 2,3,4,5-tetrahydrodipicolinate:NAD+ 4-oxidoreductase (R04198), EC 1.17.1.8
   H2O, water + Nicotinamide adenine dinucleotide + 2,3,4,5-Tetrahydrodipicolinate <=> Nicotinamide adenine dinucleotide - reduced + H+, proton + (2S,4S)-4-Hydroxy-2,3,4,5-tetrahydrodipicolinate  (chloroplast)
   Genes: ATSah_0_2G44230 or ATSah_0_3G54810
   Rhea 35323, 35324; KEGG R04198; MetaNetX MNXR108727

6. 2,3,4,5-tetrahydrodipicolinate:NADP+ 4-oxidoreductase (R04199), EC 1.17.1.8
   H2O, water + Nicotinamide adenine dinucleotide phosphate + 2,3,4,5-Tetrahydrodipicolinate <=> Nicotinamide adenine dinucleotide phosphate - reduced + H+, proton + (2S,4S)-4-Hydroxy-2,3,4,5-tetrahydrodipicolinate  (chloroplast)
   Genes: ATSah_0_2G44230 or ATSah_0_3G54810
   Rhea 35331, 35332; KEGG R04199; MetaNetX MNXR148597

7. LL-2,6-diaminoheptanedioate:2-oxoglutarate aminotransferase (R07613), EC 2.6.1.83
   alpha-Ketoglutarate, 2-Oxoglutarate + Diaminopimelate <=> H2O, water + Glutamate + H+, proton + 2,3,4,5-Tetrahydrodipicolinate  (chloroplast)
   Genes: ATSah_0_4G41980
   Rhea 23988, 23989; KEGG R07613; MetaNetX MNXR97144

8. LL-2,6-Diaminoheptanedioate 2-epimerase (R02735), EC 5.1.1.7
   Diaminopimelate <=> meso-Diaminopimelate  (chloroplast)
   Genes: ATSah_0_3G48870
   Rhea 15393, 15394; KEGG R02735; MetaNetX MNXR97143